One subsystem of Generated by homology with MetaCyc database (JunGeng/Microbiota-D3), a genome-scale metabolic model of Thomasclavelia ramosa DSM 1402: 4 reactions and 4 genes.

1. UTP-glucose-1-phosphate uridylyltransferase;UTP--glucose-1-phosphate uridylyltransferase;UDP-glucose pyrophosphorylase;UTPmdashglucose-1-phosphate uridylyltransferase;UTP:glucose-1-phosphate uridylyltransferase;UDP-galactose/glucose pyrophosphorylase;UDP-D-glucose pyrophosphorylase, EC 2.7.7.64, 2.7.7.9
   alpha-D-glucopyranose 1-phosphate + H+ + UTP <=> UDP-alpha-D-glucose + diphosphate  (system)
   Genes: galU [WP_003538026.1]
   Evidence: PMID 16829585

2. fructokinase;ATP:D-fructose 6-phosphotransferase;manno(fructo)kinase, EC 2.7.1.4
   ATP + beta-D-fructofuranose => ADP + beta-D-fructofuranose 6-phosphate + H+  (system)
   Genes: I6I62_RS09595 [WP_003534857.1]

3. phosphohexose isomerase;phosphoglucose isomerase;glucose-6-phosphate isomerase;Glucose-6-phosphate isomerase;glucose 6-phosphate isomerase, EC 5.3.1.9
   D-glucose-6-phosphate <=> beta-D-fructofuranose 6-phosphate  (system)
   Genes: I6I62_RS06570 [WP_003538054.1]

4. phosphoglucomutase;alpha-phosphoglucomutase, EC 5.4.2.2
   alpha-D-glucopyranose 1-phosphate <=> D-glucose-6-phosphate  (system)
   Genes: I6I62_RS01520 [WP_003536249.1]

Genes: galU, I6I62_RS09595, I6I62_RS01520, I6I62_RS06570

Subsystem: sucrose degradation II (sucrose synthase)